One subsystem of Path2Models BMID000000140847, a genome-scale metabolic model of Chlamydophila felis (strain Fe/C-56): 4 reactions and 2 genes.
The model assigns no subsystems; reactions are grouped by the KEGG pathway of their KEGG reaction, so a group may be only a fragment of its pathway. Arrows are two-way because the pipeline did not curate directions.

reaction | equation | compartment | EC | gene rule | PMID
L-Phenylalanine:2-oxoglutarate aminotransferase | 2-oxoglutarate + L-phenylalanine ⇌ keto-phenylpyruvate + L-glutamate | intracellular | 2.6.1.1, 2.6.1.24, 2.6.1.42, 2.6.1.5, 2.6.1.57, 2.6.1.58, 2.6.1.60, 2.6.1.7, 2.6.1.9 | CF1001 or MetaCyc_GJCG_1041_MONOMER | -
L-phenylalanine:NAD+ oxidoreductase (deaminating) | H2O + NAD(+) + L-phenylalanine ⇌ H(+) + NADH(2-) + NH4(+) + keto-phenylpyruvate | intracellular | 1.4.1.20, 1.4.1.9 | CF1001 | -
L-Phenylalanine:oxygen oxidoreductase (deaminating) | H2O + dioxygen + L-phenylalanine ⇌ NH4(+) + keto-phenylpyruvate + hydrogen peroxide | intracellular | 1.4.3.2 | CF1001 | -
L-phenylalanine:pyruvate aminotransferase | pyruvate + L-phenylalanine ⇌ keto-phenylpyruvate + L-alanine zwitterion | intracellular | 2.6.1.58 | CF1001 | -

Subsystem: Phenylalanine metabolism